c4_model (Toepfer-Lab/C3-C4_spectrum): Reactions with no subsystem (part 1 of 5)
Organism: an organism or community that the file does not name
1296 reactions.

reaction | equation | compartment | EC | gene rule | PMID
2-METHYL-ACETO-ACETYL-COA_xc | 2-METHYL-ACETO-ACETYL-COA ([M]_2_METHYL_ACETO_ACETYL_COA_x) <-> 2-METHYL-ACETO-ACETYL-COA ([M]_2_METHYL_ACETO_ACETYL_COA_c) | mitochondrion | - | - | -
2-METHYL-ACETO-ACETYL-COA_mc | 2-METHYL-ACETO-ACETYL-COA ([M]_2_METHYL_ACETO_ACETYL_COA_m) <-> 2-METHYL-ACETO-ACETYL-COA ([M]_2_METHYL_ACETO_ACETYL_COA_c) | mitochondrion | - | - | -
[MB]_2_METHYL_ACETO_ACETYL_COA_c | 2-METHYL-ACETO-ACETYL-COA ([M]_2_METHYL_ACETO_ACETYL_COA_c) <-> 2-METHYL-ACETO-ACETYL-COA ([B]_2_METHYL_ACETO_ACETYL_COA_c) | mitochondrion | - | - | -
2-METHYL-ACETO-ACETYL-COA_xc | 2-METHYL-ACETO-ACETYL-COA ([B]_2_METHYL_ACETO_ACETYL_COA_x) <-> 2-METHYL-ACETO-ACETYL-COA ([B]_2_METHYL_ACETO_ACETYL_COA_c) | mitochondrion | - | - | -
2-METHYL-ACETO-ACETYL-COA_mc | 2-METHYL-ACETO-ACETYL-COA ([B]_2_METHYL_ACETO_ACETYL_COA_m) <-> 2-METHYL-ACETO-ACETYL-COA ([B]_2_METHYL_ACETO_ACETYL_COA_c) | mitochondrion | - | - | -
FUMHYDR-RXN:Fumarate hydratase | FUM + H2O <-> MAL | mitochondrion | - | - | -
MALATE-DEH-RXN:Malate dehydrogenase | MAL + NAD <-> OXALACETIC_ACID + H+ + NADH | mitochondrion | - | - | -
ASPAMINOTRANS-RXN:Aspartate aminotransferase | L-ASPARTATE + 2-KETOGLUTARATE <-> GLT + OXALACETIC_ACID | mitochondrion | - | - | -
ALANINE-AMINOTRANSFERASE-RXN:Alanine aminotransferase | 2-KETOGLUTARATE + L-ALPHA-ALANINE <-> PYRUVATE + GLT | mitochondrion | - | - | -
BRANCHED-CHAINAMINOTRANSFERILEU-RXN:Branched-chain amino acid aminotransferase | 2-KETOGLUTARATE + ILE <-> GLT + 2-KETO-3-METHYL-VALERATE | mitochondrion | - | - | -
2KETO-3METHYLVALERATE-RXN:NIL | CO-A + 2-KETO-3-METHYL-VALERATE + NAD -> CARBON-DIOXIDE + 2-METHYL-BUTYRYL-COA + NADH | mitochondrion | - | - | -
RXN0-5224:NIL | H2O + CARBON-DIOXIDE <-> H+ + HCO3 | mitochondrion | - | - | -
METHYLCROTONYL-COA-CARBOXYLASE-RXN:Methylcrotonyl-CoA carboxylase | 0.9 ATP + 3-METHYL-CROTONYL-COA + 0.1 aATP + HCO3 -> 0.8 ADP + 0.9 H+ + Pi + TRANS-3-METHYL-GLUTACONYL-COA + 0.2 aADP | mitochondrion | - | - | -
METHYLGLUTACONYL-COA-HYDRATASE-RXN:Methylglutaconyl-CoA hydratase | H2O + TRANS-3-METHYL-GLUTACONYL-COA -> 3-HYDROXY-3-METHYL-GLUTARYL-COA | mitochondrion | - | - | -
HYDROXYMETHYLGLUTARYL-COA-LYASE-RXN:Hydroxymethylglutaryl-CoA lyase | 3-HYDROXY-3-METHYL-GLUTARYL-COA -> 3-KETOBUTYRATE + ACETYL-COA | mitochondrion | - | - | -
CITSYN-RXN:Citrate (si)-synthase | H2O + OXALACETIC_ACID + ACETYL-COA -> CIT + CO-A + H+ | mitochondrion | - | - | -
ACONITATEDEHYDR-RXN:Aconitate hydratase | CIT <-> H2O + CIS-ACONITATE | mitochondrion | - | - | -
ACONITATEHYDR-RXN:NIL | H2O + CIS-ACONITATE <-> THREO-DS-ISO-CITRATE | mitochondrion | - | - | -
ISOCITRATE-DEHYDROGENASE-NAD+-RXN:Isocitrate dehydrogenase (NAD+) | THREO-DS-ISO-CITRATE + NAD -> CARBON-DIOXIDE + 2-KETOGLUTARATE + NADH | mitochondrion | - | - | -
GABATRANSAM-RXN:4-aminobutyrate aminotransferase | 4-AMINO-BUTYRATE + 2-KETOGLUTARATE -> SUCC-S-ALD + GLT | mitochondrion | - | - | -
ORNITHINE-GLU-AMINOTRANSFORASE-RXN:Ornithine--oxo-acid aminotransferase | 2-KETOGLUTARATE + L-ORNITHINE <-> L GLUTAMATE GAMMA SEMIALDEHYDE + GLT | mitochondrion | - | - | -
CYSTEINE-AMINOTRANSFERASE-RXN | 0.08 CYS + 0.08 H+ + 0.92 CYS + 2-KETOGLUTARATE <-> GLT + 3-MERCAPTO-PYRUVATE | mitochondrion | - | - | -
MercaptoPyruvateSulfurtransferase | 0.02 H+ + 3-MERCAPTO-PYRUVATE + GLUTATHIONE -> PYRUVATE + 0.03 CPD-11281 + 0.05 CPD-11281 + 0.92 CPD-11281 | mitochondrion | - | - | -
RXN-13161 | H2O + 0.92 CPD-11281 + 0.05 CPD-11281 + OXYGEN-MOLECULE + 0.03 CPD-11281 -> 1.85 H+ + 0.83 SO3 + GLUTATHIONE + 0.17 aSO3 | mitochondrion | - | - | -
1.8.5.1-RXN:Glutathione dehydrogenase (ascorbate) | 2 GLUTATHIONE + L-DEHYDRO-ASCORBATE -> 0.09 H+ + 0.91 OXIDIZED-GLUTATHIONE + 0.09 OXIDIZED-GLUTATHIONE + ASCORBATE | mitochondrion | - | - | -
L-ASCORBATE-PEROXIDASE-RXN:L-ascorbate peroxidase | ASCORBATE + HYDROGEN-PEROXIDE -> 2 H2O + L-DEHYDRO-ASCORBATE | mitochondrion | - | - | -
GLUTATHIONE-REDUCT-NADPH-RXN:Glutathione reductase (NADPH) | 1.09 H+ + 0.09 OXIDIZED-GLUTATHIONE + 0.91 OXIDIZED-GLUTATHIONE + NADPH -> NADP + 2 GLUTATHIONE | mitochondrion | - | - | -
SULFITE-OXIDASE-RXN:Sulfite oxidase | H2O + 0.17 aSO3 + 0.83 SO3 + OXYGEN-MOLECULE -> 0.17 H+ + SULFATE + HYDROGEN-PEROXIDE | mitochondrion | - | - | -
PYRUVDEH-RXN:NIL | NAD + CO-A + PYRUVATE -> CARBON-DIOXIDE + ACETYL-COA + NADH | mitochondrion | - | - | -
RXN-6902:NIL | 4-AMINO-BUTYRATE + PYRUVATE -> L-ALPHA-ALANINE + SUCC-S-ALD | mitochondrion | - | - | -
SUCCINATE-SEMIALDEHYDE-DEHYDROGENASE-RXN:Succinate-semialdehyde dehydrogenase | H2O + SUCC-S-ALD + NAD -> 2 H+ + NADH + SUC | mitochondrion | - | - | -
GLUTAMINESYN-RXN:Glutamate--ammonia ligase | 0.1 aATP + GLT + 0.9 ATP + AMMONIUM -> Pi + 0.9 H+ + 0.2 aADP + GLN + 0.8 ADP | mitochondrion | - | - | -
SUCCCOASYN-RXN:Succinate--CoA ligase (ADP-forming) | Pi + SUC-COA + 0.2 aADP + 0.8 ADP -> 0.1 aATP + CO-A + 0.1 H+ + 0.9 ATP + SUC | mitochondrion | - | - | -
2KETO-4METHYL-PENTANOATE-DEHYDROG-RXN:NIL | 2K-4CH3-PENTANOATE + NAD + CO-A -> ISOVALERYL-COA + CARBON-DIOXIDE + NADH | mitochondrion | - | - | -
METHYLACETOACETYLCOATHIOL-RXN:Acetyl-CoA C-acyltransferase | 2-METHYL-ACETO-ACETYL-COA + CO-A -> ACETYL-COA + PROPIONYL-COA | mitochondrion | - | - | -
1.2.1.25-RXN | CO-A + NAD + 2-KETO-ISOVALERATE -> ISOBUTYRYL-COA + CARBON-DIOXIDE + NADH | mitochondrion | - | - | -
2OXOGLUTARATEDEH-RXN:NIL | CO-A + 2-KETOGLUTARATE + NAD -> CARBON-DIOXIDE + SUC-COA + NADH | mitochondrion | - | - | -
SUCCINATE COA LIGASE GDP FORMING RXN m | Pi + 0.2 GDP + 0.8 aGDP + SUC-COA -> 0.7 H+ + CO-A + 0.1 aGTP + 0.9 GTP + SUC | mitochondrion | - | - | -
RXN-11213 | CO-A + NAD + CH3-MALONATE-S-ALD + H2O -> H+ + PROPIONYL-COA + HCO3 + NADH | mitochondrion | - | - | -
2-KETO-ADIPATE-DEHYDROG-RXN:NIL | CO-A + 2K-ADIPATE + NAD -> CARBON-DIOXIDE + GLUTARYL-COA + NADH | mitochondrion | - | - | -
RXN-9958 | CO-A + MALONATE-S-ALD + NAD -> CARBON-DIOXIDE + ACETYL-COA + NADH | mitochondrion | - | - | -
GDPKIN-RXN:NIL | 0.9 ATP + 0.8 aGDP + 0.1 aATP + 0.2 GDP <-> 0.6 H+ + 0.1 aGTP + 0.2 aADP + 0.8 ADP + 0.9 GTP | mitochondrion | - | - | -
ATP ADP mc | 0.1 H+ [mitochondrion] + 0.9 ATP [mitochondrion] + 0.1 aATP [mitochondrion] + 0.5 ADP [cytosol] + 0.5 aADP [cytosol] <-> 0.8 ADP [mitochondrion] + 0.15 H+ [cytosol] + 0.65 ATP [cytosol] + 0.2 aADP [mitochondrion] + 0.35 aATP [cytosol] | several | - | - | -
ADENYL-KIN-RXN:Adenylate kinase | 0.1 aATP + 0.3 H+ + AMP + 0.9 ATP <-> 0.4 aADP + 1.6 ADP | mitochondrion | - | - | -
LEUCINE--TRNA-LIGASE-RXN:Leucine--tRNA ligase | H+ + LEU + 0.65 ATP + LEU_tRNAs + 0.35 aATP -> Charged LEU tRNAs + 0.65 PPI + 0.35 aPPI + AMP | cytosol | - | - | -
[MB]_Charged_LEU_tRNAs_c | Charged LEU tRNAs ([M]_Charged_LEU_tRNAs_c) <-> Charged LEU tRNAs ([B]_Charged_LEU_tRNAs_c) | cytosol | - | - | -
GLUC1PURIDYLTRANS-RXN:UTP--glucose-1-phosphate uridylyltransferase | 0.5 UTP + 0.5 aUTP + 0.85 H+ + GLC-1-P <-> 0.65 PPI + 0.35 aPPI + UDP_GLUCOSE | cytosol | - | - | -
2.4.1.111-RXN:Coniferyl-alcohol glucosyltransferase | UDP_GLUCOSE + CONIFERYL-ALCOHOL -> 0.5 H+ + CPD-1777 + 0.5 aUDP + 0.5 UDP | cytosol | - | - | -
CONIFERIN-BETA-GLUCOSIDASE-RXN:Coniferin β-glucosidase | CPD-1777 + H2O -> GLC + CONIFERYL-ALCOHOL | cytosol | - | - | -
[MB]_CONIFERYL_ALCOHOL_c | CONIFERYL-ALCOHOL ([M]_CONIFERYL_ALCOHOL_c) <-> CONIFERYL-ALCOHOL ([B]_CONIFERYL_ALCOHOL_c) | cytosol | - | - | -
2.4.1.111-RXN:Coniferyl-alcohol glucosyltransferase | UDP_GLUCOSE + CONIFERYL-ALCOHOL -> 0.5 H+ + CPD-1777 + 0.5 aUDP + 0.5 UDP | cytosol | - | - | -
CONIFERIN-BETA-GLUCOSIDASE-RXN:Coniferin β-glucosidase | CPD-1777 + H2O -> GLC + CONIFERYL-ALCOHOL | cytosol | - | - | -
MALTODEG-RXN:NIL | MALTOSE <-> GLC + Heteroglycans | cytosol | - | - | -
Phloem output | 0.0060198 L-ASPARTATE [cytosol] + 0.0039604 SER [cytosol] + 0.00041867 HIS [cytosol] + 0.00277228 VAL [cytosol] + 0.0240792 GLN [cytosol] + 0.732673 sSUCROSE [boundary] + 0.0693069 GLC [cytosol] + 0.00041867 CYS [cytosol] + 0.00041867 TRP [cytosol] + 0.00388119 L-ALPHA-ALANINE [cytosol] + 0.00041867 ARG [cytosol] + 0.0124356 GLT [cytosol] + 0.00174257 ILE [cytosol] + 0.00570297 PHE [cytosol] + 0.00221782 LYS [cytosol] + 0.00041867 TYR [cytosol] + 0.00689109 THR [cytosol] + 0.960396 H+ [extracellular space] + 0.00041867 PRO [cytosol] + 0.000712871 GLY [cytosol] + 0.00150495 ASN [cytosol] + 0.00041867 MET [cytosol] + 0.00205941 LEU [cytosol] + 0.0792079 FRU [cytosol] + 0.00229703 4-AMINO-BUTYRATE [cytosol] -> 0.960396 H+ [cytosol] | several | - | - | - Closed in the default model.
GLUCOKIN-RXN:Glucokinase | 0.65 ATP + 0.35 aATP + GLC -> 0.5 aADP + 0.85 H+ + 0.5 ADP + GLC-6-P | cytosol | - | - | -
PHOSPHOGLUCMUT-RXN:|Phosphoglucomutase| | GLC-1-P <-> GLC-6-P | cytosol | - | - | -
PGLUCISOM-RXN:Glucose-6-phosphate isomerase | GLC-6-P <-> FRUCTOSE-6P | cytosol | - | - | -
MANNPISOM-RXN:Mannose-6-phosphate isomerase | FRUCTOSE-6P <-> MANNOSE-6P | cytosol | - | - | -
MANNOSE-6-PHOSPHATE-6-REDUCTASE-RXN_c | 3 H+ + NADPH + MANNOSE-6P -> NADP + MANNITOL_1P | cytosol | - | - | -
MANNITOL-1-PHOSPHATASE-RXN_c | H2O + MANNITOL_1P -> 1.7 H+ + 0.3 aPi + 0.7 Pi + MANNITOL | cytosol | - | - | -
1.1.1.255-RXN_c | MANNITOL + NAD -> H+ + MANNOSE + NADH | cytosol | - | - | -
HEXOKINASE-RXN MANNOSE c | MANNOSE + 0.65 ATP + 0.35 aATP -> 1.15 H+ + MANNOSE-6P + 0.5 ADP + 0.5 aADP | cytosol | - | - | -
[MB]_MANNOSE_6P_c | MANNOSE-6P ([M]_MANNOSE_6P_c) <-> MANNOSE-6P ([B]_MANNOSE_6P_c) | cytosol | - | - | -
ATP ADP Pi pc | 0.3 aPi [cytosol] + 0.5 aADP [cytosol] + 0.7 Pi [cytosol] + 0.9 ATP [compartment p] + 0.1 H+ [compartment p] + 0.1 aATP [compartment p] + 0.5 ADP [cytosol] -> 0.45 H+ [cytosol] + 0.2 aADP [compartment p] + Pi [compartment p] + 0.65 ATP [cytosol] + 0.8 ADP [compartment p] + 0.35 aATP [cytosol] | several | - | - | - Closed in the default model.
CDPKIN-RXN:NIL | 0.21 CTP + 0.2 aADP + 0.8 ADP + 0.79 CTP <-> 0.79 CDP + 0.21 CDP + 0.9 ATP + 0.1 aATP + 0.1 H+ | compartment p | - | - | -
CDPREDUCT-RXN:NIL | 0.79 CDP + 0.21 CDP + Reduced thioredoxin -> H2O + Oxidized thioredoxin + 0.79 DCDP + 0.21 dCDP | compartment p | - | - | -
DCDPKIN-RXN:NIL | 0.1 aATP + 0.9 ATP + 0.1 H+ + 0.79 DCDP + 0.21 dCDP -> 0.79 DCTP + 0.2 aADP + 0.8 ADP + 0.21 dCTP | compartment p | - | - | -
ADPREDUCT-RXN:NIL | 0.01 H+ + 0.2 aADP + 0.8 ADP + Reduced thioredoxin -> Oxidized thioredoxin + 0.79 DADP + H2O + 0.21 dADP | compartment p | - | - | -
DADPKIN-RXN:NIL | 0.21 dADP + 0.79 DADP + 0.1 H+ + 0.9 ATP + 0.1 aATP -> 0.21 dATP + 0.2 aADP + 0.79 DATP + 0.8 ADP | compartment p | - | - | -
PEPDEPHOS-RXN:Pyruvate kinase | PHOSPHO-ENOL-PYRUVATE + 0.2 aADP + 0.9 H+ + 0.8 ADP -> PYRUVATE + 0.9 ATP + 0.1 aATP | compartment p | - | - | -
ACETOOHBUTSYN-RXN:Acetolactate synthase | H+ + PYRUVATE + 2-OXOBUTANOATE -> 2-ACETO-2-HYDROXY-BUTYRATE + CARBON-DIOXIDE | compartment p | - | - | -
ACETOOHBUTREDUCTOISOM-RXN:Ketol-acid reductoisomerase | H+ + 2-ACETO-2-HYDROXY-BUTYRATE + NADPH -> NADP + 1-KETO-2-METHYLVALERATE | compartment p | - | - | -
DIHYDROXYMETVALDEHYDRAT-RXN:Dihydroxy-acid dehydratase | 1-KETO-2-METHYLVALERATE -> H2O + 2-KETO-3-METHYL-VALERATE | compartment p | - | - | -
BRANCHED-CHAINAMINOTRANSFERILEU-RXN:Branched-chain amino acid aminotransferase | ILE + 2-KETOGLUTARATE <-> GLT + 2-KETO-3-METHYL-VALERATE | compartment p | - | - | -
PSERTRANSAM-RXN:Phosphoserine aminotransferase | GLT + 3-P-HYDROXYPYRUVATE <-> 3-P-SERINE + 2-KETOGLUTARATE | compartment p | - | - | -
ASPAMINOTRANS-RXN:Aspartate aminotransferase | L-ASPARTATE + 2-KETOGLUTARATE <-> OXALACETIC_ACID + GLT | compartment p | - | - | -
PREPHENATE-TRANSAMINE-RXN:glutamate-prephenate aminotransferase | PREPHENATE + GLT -> 2-KETOGLUTARATE + CPD-659 | compartment p | - | - | -
GLUTAMATE-SYNTHASE-FERREDOXIN-RXN:Glutamate synthase (ferredoxin) | 2-KETOGLUTARATE + 2 H+ + GLN + 2 Reduced_ferredoxins -> 2 Oxidized_ferredoxins + 2 GLT | compartment p | - | - | -
ANTHRANSYN-RXN:Anthranilate synthase | CHORISMATE + GLN <-> H+ + ANTHRANILATE + PYRUVATE + GLT | compartment p | - | - | -
PRTRANS-RXN:Anthranilate phosphoribosyltransferase | 0.55 PPI + N-5-PHOSPHORIBOSYL-ANTHRANILATE + 0.65 H+ + 0.45 bPPI <-> ANTHRANILATE + 0.2 aPRPP + 0.8 PRPP | compartment p | - | - | -
PRPPAMIDOTRANS-RXN:Amidophosphoribosyltransferase | 0.8 PRPP + H2O + 0.2 aPRPP + GLN -> 0.55 PPI + 0.5 5-P-BETA-D-RIBOSYL-AMINE + 0.5 5-P-BETA-D-RIBOSYL-AMINE + 2.15 H+ + 0.45 bPPI + GLT | compartment p | - | - | -
GLYRIBONUCSYN-RXN:Phosphoribosylamine--glycine ligase | 0.5 5-P-BETA-D-RIBOSYL-AMINE + 0.5 5-P-BETA-D-RIBOSYL-AMINE + 0.9 ATP + 0.18 H+ + GLY + 0.1 aATP -> 0.58 5-PHOSPHO-RIBOSYL-GLYCINEAMIDE + 0.2 aADP + 0.42 5-PHOSPHO-RIBOSYL-GLYCINEAMIDE + 0.8 ADP + Pi | compartment p | - | - | -
GART-RXN:Phosphoribosylglycinamide formyltransferase | 0.58 5-PHOSPHO-RIBOSYL-GLYCINEAMIDE + 0.42 5-PHOSPHO-RIBOSYL-GLYCINEAMIDE + 10-FORMYL-THF -> THF + 5-P-RIBOSYL-N-FORMYLGLYCINEAMIDE + 0.58 H+ | compartment p | - | - | -
FGAMSYN-RXN:phosphoribosylformylglycinamidine synthetase | 5-P-RIBOSYL-N-FORMYLGLYCINEAMIDE + H2O + 0.1 aATP + 0.9 ATP + GLN -> 0.2 aADP + 1.7 H+ + 0.8 ADP + 0.8 5-PHOSPHORIBOSYL-N-FORMYLGLYCINEAMIDINE + 0.2 5-PHOSPHORIBOSYL-N-FORMYLGLYCINEAMIDINE + Pi + GLT | compartment p | - | - | -
AIRS-RXN:NIL | 0.8 5-PHOSPHORIBOSYL-N-FORMYLGLYCINEAMIDINE + 0.1 aATP + 0.9 ATP + 0.2 5-PHOSPHORIBOSYL-N-FORMYLGLYCINEAMIDINE -> 0.8 ADP + 0.64 H+ + 0.2 aADP + 0.54 5-PHOSPHORIBOSYL-5-AMINOIMIDAZOLE + Pi + 0.46 5-PHOSPHORIBOSYL-5-AMINOIMIDAZOLE | compartment p | - | - | -
AIRCARBOXY-RXN:Phosphoribosylaminoimidazole carboxylase | HCO3 + 0.46 5-PHOSPHORIBOSYL-5-AMINOIMIDAZOLE + 0.54 5-PHOSPHORIBOSYL-5-AMINOIMIDAZOLE -> 0.34 H+ + H2O + 0.12 aPHOSPHORIBOSYL-CARBOXY-AMINOIMIDAZOLE + 0.88 PHOSPHORIBOSYL-CARBOXY-AMINOIMIDAZOLE | compartment p | - | - | -
SAICARSYN-RXN:Phosphoribosylaminoimidazole-succinocarboxamide synthetase | 0.12 aPHOSPHORIBOSYL-CARBOXY-AMINOIMIDAZOLE + 0.88 PHOSPHORIBOSYL-CARBOXY-AMINOIMIDAZOLE + 0.1 aATP + L-ASPARTATE + 0.9 ATP -> 0.2 aADP + 1.02 H+ + Pi + 0.8 ADP + P-RIBOSYL-4-SUCCCARB-AMINOIMIDAZOLE | compartment p | - | - | -
AICARSYN-RXN:Adenylosuccinate lyase | P-RIBOSYL-4-SUCCCARB-AMINOIMIDAZOLE -> FUM + AICAR | compartment p | - | - | -
AICARTRANSFORM-RXN:Phosphoribosylaminoimidazolecarboxamide formyltransferase | AICAR + 10-FORMYL-THF -> THF + PHOSPHORIBOSYL-FORMAMIDO-CARBOXAMIDE | compartment p | - | - | -
IMPCYCLOHYDROLASE-RXN:NIL | PHOSPHORIBOSYL-FORMAMIDO-CARBOXAMIDE -> H2O + IMP | compartment p | - | - | -
ADENYLOSUCCINATE-SYNTHASE-RXN:adenylosuccinate synthetase | 0.9 GTP + 0.1 aGTP + L-ASPARTATE + IMP -> 0.2 GDP + 1.3 H+ + Pi + 0.8 aGDP + ADENYLOSUCC | compartment p | - | - | -
AMPSYN-RXN:Adenylosuccinate lyase | ADENYLOSUCC -> FUM + AMP | compartment p | - | - | -
GDPREDUCT-RXN:NIL | 0.8 aGDP + 0.2 GDP + Reduced thioredoxin -> Oxidized thioredoxin + 1.1 H+ + 0.5 DGDP + H2O + 0.4 dGDP + 0.1 dGDP | compartment p | - | - | -
DGDPKIN-RXN:NIL | 0.1 H+ + 0.5 DGDP + 0.1 aATP + 0.1 dGDP + 0.9 ATP + 0.4 dGDP -> 0.4 dGTP + 0.1 dGTP + 0.2 aADP + 0.8 ADP + 0.5 DGTP | compartment p | - | - | -
ADENYL-KIN-RXN:Adenylate kinase | 0.9 ATP + AMP + 0.3 H+ + 0.1 aATP <-> 0.4 aADP + 1.6 ADP | compartment p | - | - | -
GDPKIN-RXN:NIL | 0.2 GDP + 0.8 aGDP + 0.9 ATP + 0.1 aATP <-> 0.2 aADP + 0.9 GTP + 0.1 aGTP + 0.6 H+ + 0.8 ADP | compartment p | - | - | -
UDPKIN-RXN:NIL | 0.81 UDP + 1.73 H+ + 0.19 aUDP + 0.9 ATP + 0.1 aATP <-> 0.18 UTP + 0.2 aADP + 0.8 ADP + 0.82 UTP | compartment p | - | - | -
CTPSYN-RXN:CTP synthetase | 0.18 UTP + H2O + GLN + 0.9 ATP + 0.82 UTP + 0.1 aATP -> GLT + 0.21 CTP + 0.2 aADP + 0.8 ADP + 3.51 H+ + 0.79 CTP + Pi | compartment p | - | - | -
HYPO HMBPP synthesis | 0.21 CTP + 0.9 ATP + GAP + 0.1 aATP + 0.79 CTP + 2 Reduced_ferredoxins + NADPH + 2.65 H+ + PYRUVATE -> 0.2 aADP + 0.79 HYDROXY-METHYL-BUTENYL-DIP + 0.21 HYDROXY-METHYL-BUTENYL-DIP + CMP + H2O + CARBON-DIOXIDE + 0.45 bPPI + 0.55 PPI + 0.8 ADP + NADP + 2 Oxidized_ferredoxins | compartment p | - | - | -
RIBULOSE-BISPHOSPHATE-CARBOXYLASE-RXN:Ribulose-bisphosphate carboxylase | CARBON-DIOXIDE + D-RIBULOSE-15-P2 + H2O -> 2 H+ + 2 G3P | compartment p | - | - | -
PGLYCDEHYDROG-RXN:Phosphoglycerate dehydrogenase | NAD + G3P <-> H+ + NADH + 3-P-HYDROXYPYRUVATE | compartment p | - | - | -
3PGAREARR-RXN:Phosphoglycerate mutase | G3P <-> 2-PG | compartment p | - | - | -
2PGADEHYDRAT-RXN:Phosphopyruvate hydratase | 2-PG <-> H2O + PHOSPHO-ENOL-PYRUVATE | compartment p | - | - | -
DAHPSYN-RXN:2-dehydro-3-deoxyphosphoheptonate aldolase | PHOSPHO-ENOL-PYRUVATE + H2O + ERYTHROSE-4P -> 3-DEOXY-D-ARABINO-HEPTULOSONATE-7-P + Pi | compartment p | - | - | -
3-DEHYDROQUINATE-SYNTHASE-RXN:NIL | 3-DEOXY-D-ARABINO-HEPTULOSONATE-7-P -> DEHYDROQUINATE + Pi | compartment p | - | - | -
3-DEHYDROQUINATE-DEHYDRATASE-RXN:NIL | DEHYDROQUINATE -> 3-DEHYDRO-SHIKIMATE + H+ + H2O | compartment p | - | - | -
SHIKIMATE-5-DEHYDROGENASE-RXN:Shikimate 5-dehydrogenase | 2 H+ + NADPH + 3-DEHYDRO-SHIKIMATE -> NADP + SHIKIMATE | compartment p | - | - | -
SHIKIMATE-KINASE-RXN:shikimate-kinase | 0.1 aATP + 0.9 ATP + SHIKIMATE -> SHIKIMATE-5P + 0.2 aADP + 0.8 ADP + 0.9 H+ | compartment p | - | - | -
2.5.1.19-RXN:NIL | PHOSPHO-ENOL-PYRUVATE + SHIKIMATE-5P -> Pi + 3-ENOLPYRUVYL-SHIKIMATE-5P | compartment p | - | - | -
CHORISMATE-SYNTHASE-RXN:Chorismate synthase | 3-ENOLPYRUVYL-SHIKIMATE-5P -> Pi + CHORISMATE | compartment p | - | - | -
CHORISMATEMUT-RXN:Chorismate mutase | CHORISMATE -> PREPHENATE | compartment p | - | - | -
PREPHENATEDEHYDROG-RXN:Prephenate dehydrogenase | PREPHENATE + NAD -> 0.18 P-HYDROXY-PHENYLPYRUVATE + NADH + CARBON-DIOXIDE + 0.82 P-HYDROXY-PHENYLPYRUVATE | compartment p | - | - | -
RXN-13202:carbamoyl-phosphate synthetase I | 1.8 ATP + 0.2 aATP + H2O + CARBON-DIOXIDE + AMMONIUM -> 0.4 aADP + Pi + 1.6 ADP + 2.8 H+ + CARBAMOYL-P | compartment p | - | - | -
ASPCARBTRANS-RXN:Aspartate carbamoyltransferase | L-ASPARTATE + CARBAMOYL-P -> H+ + Pi + CARBAMYUL-L-ASPARTATE | compartment p | - | - | -
DIHYDROOROT-RXN:Dihydroorotase | H+ + CARBAMYUL-L-ASPARTATE -> DI-H-OROTATE + H2O | compartment p | - | - | -
OROTATE-REDUCTASE-NADH-RXN | DI-H-OROTATE + NAD -> OROTATE + NADH + 2 H+ | compartment p | - | - | -
OROPRIBTRANS-RXN:Orotate phosphoribosyltransferase | 0.8 PRPP + 0.2 aPRPP + OROTATE + 0.35 H+ -> 0.55 PPI + 0.45 bPPI + OROTIDINE-5-PHOSPHATE | compartment p | - | - | -
OROTPDECARB-RXN:Orotidine-5'-phosphate decarboxylase | H+ + OROTIDINE-5-PHOSPHATE -> CARBON-DIOXIDE + UMP | compartment p | - | - | -
RXN0-5224:NIL | H2O + CARBON-DIOXIDE <-> HCO3 + H+ | compartment p | - | - | -
ACETYL-COA-CARBOXYLTRANSFER-RXN:Acetyl-CoA carboxylase | HCO3 + 0.9 ATP + ACETYL-COA + 0.1 aATP -> 0.9 H+ + 0.2 aADP + MALONYL-COA + 0.8 ADP + Pi | compartment p | - | - | -
RXN-9652:3-oxoacyl-[acyl-carrier protein] synthase | Decanoyl_ACPs + H+ + MALONYL-COA -> 3 oxo dodecanoyl ACPs + CARBON-DIOXIDE + CO-A | compartment p | - | - | -
RXN-9532:3-oxoacyl-[acyl-carrier protein] reductase | 3 oxo dodecanoyl ACPs + H+ + NADPH -> NADP + R 3 hydroxydodecanoyl ACPs | compartment p | - | - | -
RXN-9533:3-hydroxyoctanoyl-[acyl-carrier protein] dehydratase | R 3 hydroxydodecanoyl ACPs -> H2O + Dodec 2 enoyl ACPs | compartment p | - | - | -
RXN-9661:Enoyl-[acyl-carrier protein] reductase (NADPH, B-specific) | H+ + Dodec 2 enoyl ACPs + NADH -> NAD + Dodecanoyl_ACPs | compartment p | - | - | -
RXN-9653:3-oxoacyl-[acyl-carrier protein] synthase | H+ + Dodecanoyl_ACPs + MALONYL-COA -> 3 oxo myristoyl ACPs + CO-A + CARBON-DIOXIDE | compartment p | - | - | -
RXN-9536:3-oxoacyl-[acyl-carrier protein] reductase | 3 oxo myristoyl ACPs + H+ + NADPH -> R 3 hydroxymyristoyl ACPs + NADP | compartment p | - | - | -
RXN-9537:3-hydroxyoctanoyl-[acyl-carrier protein] dehydratase | R 3 hydroxymyristoyl ACPs -> H2O + Tetradec 2 enoyl ACPs | compartment p | - | - | -
RXN-9662:Enoyl-[acyl-carrier protein] reductase (NADPH, B-specific) | Tetradec 2 enoyl ACPs + NADH + H+ -> Myristoyl_ACPs + NAD | compartment p | - | - | -
RXN-9654:3-oxoacyl-[acyl-carrier protein] synthase | Myristoyl_ACPs + H+ + MALONYL-COA -> CO-A + 3 oxo palmitoyl ACPs + CARBON-DIOXIDE | compartment p | - | - | -
RXN-9540:3-oxoacyl-[acyl-carrier protein] reductase | 3 oxo palmitoyl ACPs + H+ + NADPH -> NADP + R 3 Hydroxypalmitoyl ACPs | compartment p | - | - | -
4.2.1.61-RXN:a 3-hydroxypalmitoyl-[acyl-carrier protein] dehydratase | R 3 Hydroxypalmitoyl ACPs -> H2O + 2 Hexadecenoyl ACPs | compartment p | - | - | -
RXN-9663:Enoyl-[acyl-carrier protein] reductase (NADPH, B-specific) | 2 Hexadecenoyl ACPs + NADH + H+ -> Palmitoyl_ACPs + NAD | compartment p | - | - | -
RXN-9549:NIL | Palmitoyl_ACPs + H2O -> H+ + ACP + PALMITATE | compartment p | - | - | -
MALONYL-COA-ACP-TRANSACYL-RXN:[Acyl-carrier protein] S-malonyltransferase | MALONYL-COA + ACP -> CO-A + MALONYL_ACP | compartment p | - | - | -
PYRUVDEH-RXN:NIL | PYRUVATE + NAD + CO-A -> NADH + ACETYL-COA + CARBON-DIOXIDE | compartment p | - | - | -
2-ISOPROPYLMALATESYN-RXN:NIL | H2O + 2-KETO-ISOVALERATE + ACETYL-COA -> H+ + 3-CARBOXY-3-HYDROXY-ISOCAPROATE + CO-A | compartment p | - | - | -
3-ISOPROPYLMALISOM-RXN:NIL | 3-CARBOXY-3-HYDROXY-ISOCAPROATE -> CPD-9451 + H2O | compartment p | - | - | -
RXN-8991:NIL | H2O + CPD-9451 -> 2-D-THREO-HYDROXY-3-CARBOXY-ISOCAPROATE | compartment p | - | - | -
3-ISOPROPYLMALDEHYDROG-RXN:3-isopropylmalate dehydrogenase | NAD + 2-D-THREO-HYDROXY-3-CARBOXY-ISOCAPROATE -> CPD-7100 + H+ + NADH | compartment p | - | - | -
RXN-7800:NIL | H+ + CPD-7100 -> CARBON-DIOXIDE + 2K-4CH3-PENTANOATE | compartment p | - | - | -
BRANCHED-CHAINAMINOTRANSFERLEU-RXN:Branched-chain amino acid aminotransferase | LEU + 2-KETOGLUTARATE <-> GLT + 2K-4CH3-PENTANOATE | compartment p | - | - | -
RXN-7737:NIL | DELTA1-PIPERIDEINE-2-6-DICARBOXYLATE + H+ + H2O + GLT -> LL-DIAMINOPIMELATE + 2-KETOGLUTARATE | compartment p | - | - | -
GLUTAMATE-SYNTHASE-NADH-RXN:NIL | 2-KETOGLUTARATE + H+ + NADH + GLN -> NAD + 2 GLT | compartment p | - | - | -
HISTAMINOTRANS-RXN:Histidinol-phosphate aminotransferase | GLT + IMIDAZOLE-ACETOL-P -> 2-KETOGLUTARATE + L-HISTIDINOL-P | compartment p | - | - | -
BRANCHED-CHAINAMINOTRANSFERVAL-RXN:Branched-chain amino acid aminotransferase | VAL + 2-KETOGLUTARATE <-> 2-KETO-ISOVALERATE + GLT | compartment p | - | - | -
ACETYLORNTRANSAM-RXN:Acetylornithine aminotransferase | GLT + CPD-469 -> N-ALPHA-ACETYLORNITHINE + 2-KETOGLUTARATE | compartment p | - | - | -
TYROSINE-AMINOTRANSFERASE-RXN:Aromatic amino acid transferase | 0.18 P-HYDROXY-PHENYLPYRUVATE + 0.82 P-HYDROXY-PHENYLPYRUVATE + GLT <-> 2-KETOGLUTARATE + TYR | compartment p | - | - | -
GLUTAMATE-N-ACETYLTRANSFERASE-RXN:Glutamate N-acetyltransferase | GLT + N-ALPHA-ACETYLORNITHINE -> ACETYL-GLU + L-ORNITHINE | compartment p | - | - | -
ACETYLGLUTKIN-RXN:Acetylglutamate kinase | ACETYL-GLU + 0.1 H+ + 0.9 ATP + 0.1 aATP -> 0.2 aADP + N-ACETYL-GLUTAMYL-P + 0.8 ADP | compartment p | - | - | -
N-ACETYLGLUTPREDUCT-RXN:N-acetyl-γ-glutamyl-phosphate reductase | H+ + N-ACETYL-GLUTAMYL-P + NADPH -> NADP + Pi + CPD-469 | compartment p | - | - | -
PHOSGLYPHOS-RXN:Phosphoglycerate kinase | 0.9 ATP + 0.1 aATP + 0.1 H+ + G3P <-> 0.2 aADP + DPG + 0.8 ADP | compartment p | - | - | -
1.2.1.13-RXN:Glyceraldehyde-3-phosphate dehydrogenase (NADP+) (phosphorylating) | H+ + DPG + NADPH -> GAP + NADP + Pi | compartment p | - | - | -
F16ALDOLASE-RXN:Fructose-bisphosphate aldolase | FRUCTOSE-16-DIPHOSPHATE <-> GAP + DIHYDROXY-ACETONE-PHOSPHATE | compartment p | - | - | -
TRIOSEPISOMERIZATION-RXN:Triosephosphate isomerase | GAP <-> DIHYDROXY-ACETONE-PHOSPHATE | compartment p | - | - | -
SEDOBISALDOL-RXN:NIL | ERYTHROSE-4P + DIHYDROXY-ACETONE-PHOSPHATE -> D-SEDOHEPTULOSE-1-7-P2 | compartment p | - | - | -
SEDOHEPTULOSE-BISPHOSPHATASE-RXN:Sedoheptulose-bisphosphatase | H2O + D-SEDOHEPTULOSE-1-7-P2 -> Pi + D-SEDOHEPTULOSE-7-P | compartment p | - | - | -
1TRANSKETO-RXN:Transketolase | GAP + D-SEDOHEPTULOSE-7-P <-> XYLULOSE-5-PHOSPHATE + RIBOSE_5P | compartment p | - | - | -
PRPPSYN-RXN:NIL | 0.9 ATP + RIBOSE_5P + 0.1 aATP -> 0.8 PRPP + 0.9 H+ + AMP + 0.2 aPRPP | compartment p | - | - | -
ATPPHOSPHORIBOSYLTRANS-RXN:NIL | 0.8 PRPP + 0.2 aPRPP + 0.9 ATP + 0.1 aATP -> 0.55 PPI + 0.45 bPPI + 0.75 H+ + PHOSPHORIBOSYL-ATP | compartment p | - | - | -
HISTPRATPHYD-RXN:Phosphoribosyl-ATP pyrophosphatase | H2O + PHOSPHORIBOSYL-ATP -> 0.55 PPI + 0.45 bPPI + 1.45 H+ + PHOSPHORIBOSYL-AMP | compartment p | - | - | -
HISTCYCLOHYD-RXN:Phosphoribosyl-AMP cyclohydrolase | PHOSPHORIBOSYL-AMP + H2O -> PHOSPHORIBOSYL-FORMIMINO-AICAR-P | compartment p | - | - | -
PRIBFAICARPISOM-RXN:N-(5'-phospho-D-ribosylformimino)-5-amino-1-(5''-phosphoribosyl)-4- imidazole carboxamide isomerase | PHOSPHORIBOSYL-FORMIMINO-AICAR-P -> PHOSPHORIBULOSYL-FORMIMINO-AICAR-P | compartment p | - | - | -
GLUTAMIDOTRANS-RXN:NIL | PHOSPHORIBULOSYL-FORMIMINO-AICAR-P + GLN -> H+ + AICAR + D-ERYTHRO-IMIDAZOLE-GLYCEROL-P + GLT | compartment p | - | - | -
IMIDPHOSDEHYD-RXN:Imidazoleglycerol-phosphate dehydratase | D-ERYTHRO-IMIDAZOLE-GLYCEROL-P -> IMIDAZOLE-ACETOL-P + H2O | compartment p | - | - | -
GLUTAMINESYN-RXN:Glutamate--ammonia ligase | AMMONIUM + 0.9 ATP + 0.1 aATP + GLT -> 0.8 ADP + 0.9 H+ + Pi + 0.2 aADP + GLN | compartment p | - | - | -
INORGPYROPHOSPHAT-RXN:Inorganic pyrophosphatase | 0.45 bPPI + 0.55 PPI + H2O -> 0.55 H+ + 2 Pi | compartment p | - | - | -
RXN1F-66:NIL | 0.8 PHYTYL-PYROPHOSPHATE + 0.2 aPHYTYL-PYROPHOSPHATE_p + CHLOROPHYLLIDE-A <-> 0.55 PPI + 0.65 H+ + CHLOROPHYLL-A + 0.45 bPPI | compartment p | - | - | -
GLUC1PURIDYLTRANS-RXN:UTP--glucose-1-phosphate uridylyltransferase | 0.85 H+ + 0.82 UTP + GLC-1-P + 0.18 UTP <-> 0.55 PPI + 0.45 bPPI + UDP_GLUCOSE | compartment p | - | - | -
RXN-1223:UDP-sulfoquinovose synthase | UDP_GLUCOSE + SO3 + H+ -> H2O + UDP-SULFOQUINOVOSE | compartment p | - | - | -
RXN-1224:UDP-sulfoquinovose synthase | DIACYLGLYCEROL + UDP-SULFOQUINOVOSE -> UDP + H+ + SULFOQUINOVOSYLDIACYLGLYCEROL | compartment p | - | - | -
RIB5PISOM-RXN:Ribose 5-phosphate epimerase | RIBOSE_5P <-> RIBULOSE-5P | compartment p | - | - | -
RIBULP3EPIM-RXN:ribulose phosphate 3-epimerase | RIBULOSE-5P <-> XYLULOSE-5-PHOSPHATE | compartment p | - | - | -
2TRANSKETO-RXN:Transketolase | XYLULOSE-5-PHOSPHATE + ERYTHROSE-4P <-> FRUCTOSE-6P + GAP | compartment p | - | - | -
PGLUCISOM-RXN:Glucose-6-phosphate isomerase | GLC-6-P <-> FRUCTOSE-6P | compartment p | - | - | -
TRANSALDOL-RXN:Transaldolase | GAP + D-SEDOHEPTULOSE-7-P <-> ERYTHROSE-4P + FRUCTOSE-6P | compartment p | - | - | -
6PFRUCTPHOS-RXN:NIL | 0.9 ATP + 0.1 aATP + FRUCTOSE-6P -> 0.9 H+ + 0.2 aADP + FRUCTOSE-16-DIPHOSPHATE + 0.8 ADP | compartment p | - | - | -
F16BDEPHOS-RXN:Fructose-bisphosphatase | FRUCTOSE-16-DIPHOSPHATE + H2O -> Pi + FRUCTOSE-6P | compartment p | - | - | -
RXN0-2381:NIL | INDOLE-3-GLYCEROL-P <-> GAP + INDOLE | compartment p | - | - | -
GAPOXNPHOSPHN-RXN:Glyceraldehyde 3-phosphate dehydrogenase (phosphorylating) | GAP + Pi + NAD <-> H+ + NADH + DPG | compartment p | - | - | -
RXN0-2382:NIL | INDOLE + SER -> TRP + H2O | compartment p | - | - | -
PHOSPHORIBULOKINASE-RXN:Phosphoribulokinase | RIBULOSE-5P + 0.9 ATP + 0.1 aATP -> D-RIBULOSE-15-P2 + 0.2 aADP + 0.8 ADP + 0.9 H+ | compartment p | - | - | -
RXN-961:NIL | OXYGEN-MOLECULE + D-RIBULOSE-15-P2 -> 2 H+ + CPD-67 + G3P | compartment p | - | - | -
GPH-RXN:Phosphoglycolate phosphatase | CPD-67 + H2O -> Pi + GLYCOLLATE | compartment p | - | - | -
[B]_RIBULOSE_BISPHOSPHATE_CARBOXYLASE_RXN_p_Ex | [B]_CARBON_DIOXIDE_ex + D-RIBULOSE-15-P2 + H2O -> 2 H+ + 2 G3P | compartment p | - | - | -
ORNCARBAMTRANSFER-RXN:Ornithine carbamoyltransferase | L-ORNITHINE + CARBAMOYL-P <-> H+ + Pi + L-CITRULLINE | compartment p | - | - | -
ARGSUCCINSYN-RXN:argininosuccinate synthetase | L-ASPARTATE + 0.9 ATP + L-CITRULLINE + 0.1 aATP -> 0.55 PPI + 0.45 bPPI + 1.55 H+ + AMP + L-ARGININO-SUCCINATE | compartment p | - | - | -
ARGSUCCINLYA-RXN:Argininosuccinate lyase | L-ARGININO-SUCCINATE -> 0.07 ARG + 0.93 ARG + 0.07 H+ + FUM | compartment p | - | - | -
HISTIDPHOS-RXN:Histidinol-phosphatase | L-HISTIDINOL-P + H2O -> HISTIDINOL + Pi | compartment p | - | - | -
RXN-8001:NIL | H2O + 2 NAD + HISTIDINOL -> 2 NADH + 3 H+ + HIS | compartment p | - | - | -
HISTOLDEHYD-RXN:Histidinol dehydrogenase | NAD + HISTIDINOL -> 1.35 H+ + 0.35 HISTIDINAL + NADH + 0.65 bHISTIDINAL | compartment p | - | - | -
HISTALDEHYD-RXN:Histidinol dehydrogenase | H2O + 0.35 HISTIDINAL + NAD + 0.65 bHISTIDINAL -> 1.65 H+ + NADH + HIS | compartment p | - | - | -
DIAMINOPIMEPIM-RXN:Diaminopimelate epimerase | LL-DIAMINOPIMELATE -> MESO-DIAMINOPIMELATE | compartment p | - | - | -
DIAMINOPIMDECARB-RXN:Diaminopimelate decarboxylase | H+ + MESO-DIAMINOPIMELATE -> LYS + CARBON-DIOXIDE | compartment p | - | - | -
CARBAMATE-KINASE-RXN:Carbamate kinase | AMMONIUM + 0.1 aATP + 0.9 ATP + CARBON-DIOXIDE -> 1.9 H+ + 0.2 aADP + CARBAMOYL-P + 0.8 ADP | compartment p | - | - | -
ACETATE--COA-LIGASE-RXN:acetate--CoA ligase | CO-A + 0.9 ATP + 0.1 aATP + ACET -> 0.45 bPPI + AMP + ACETYL-COA + 0.55 PPI + 0.55 H+ | compartment p | - | - | -
2.3.1.180-RXN:Beta-ketoacyl-acyl-carrier-protein synthase III | MALONYL_ACP + H+ + ACETYL-COA -> Acetoacetyl_ACPs + CARBON-DIOXIDE + CO-A | compartment p | - | - | -
RXN-9514:3-oxoacyl-[acyl-carrier protein] reductase | Acetoacetyl_ACPs + H+ + NADPH -> NADP + Beta 3 hydroxybutyryl ACPs | compartment p | - | - | -
4.2.1.58-RXN:Crotonoyl-[acyl-carrier protein] hydratase | Beta 3 hydroxybutyryl ACPs <-> Crotonyl_ACPs + H2O | compartment p | - | - | -
RXN-9657:Enoyl-[acyl-carrier protein] reductase (NADH) | H+ + NADH + Crotonyl_ACPs -> Butanoyl_ACPs + NAD | compartment p | - | - | -
RXN-9516:3-oxoacyl-[acyl-carrier protein] synthase | MALONYL_ACP + H+ + Butanoyl_ACPs -> ACP + CARBON-DIOXIDE + 3 oxo hexanoyl ACPs | compartment p | - | - | -
RXN-9518:3-oxoacyl-[acyl-carrier protein] reductase | H+ + NADPH + 3 oxo hexanoyl ACPs -> NADP + R 3 hydroxyhexanoyl ACPs | compartment p | - | - | -
RXN-9520:3-hydroxydecanoyl-[acyl-carrier protein] dehydratase | R 3 hydroxyhexanoyl ACPs -> H2O + Hex 2 enoyl ACPs | compartment p | - | - | -
RXN-9658:Enoyl-[acyl-carrier protein] reductase (NADPH, B-specific) | H+ + Hex 2 enoyl ACPs + NADH -> Hexanoyl_ACPs + NAD | compartment p | - | - | -
RXN-9650:3-oxoacyl-[acyl-carrier protein] synthase | MALONYL-COA + H+ + Hexanoyl_ACPs -> CARBON-DIOXIDE + CO-A + 3 Oxo octanoyl ACPs | compartment p | - | - | -
RXN-9524:3-oxoacyl-[acyl-carrier protein] reductase | H+ + NADPH + 3 Oxo octanoyl ACPs -> NADP + 3 Hydroxy octanoyl ACPs | compartment p | - | - | -
4.2.1.59-RXN:3-hydroxyoctanoyl-[acyl-carrier protein] dehydratase | 3 Hydroxy octanoyl ACPs -> 2 Octenoyl ACPs + H2O | compartment p | - | - | -
RXN-9659:Enoyl-[acyl-carrier protein] reductase (NADPH, B-specific) | 2 Octenoyl ACPs + H+ + NADH -> NAD + Octanoyl_ACPs | compartment p | - | - | -
RXN-9527:3-oxoacyl-[acyl-carrier protein] synthase | H+ + Octanoyl_ACPs + MALONYL_ACP -> ACP + CARBON-DIOXIDE + 3 oxo decanoyl ACPs | compartment p | - | - | -
RXN-9528:3-oxoacyl-[acyl-carrier protein] reductase | 3 oxo decanoyl ACPs + H+ + NADPH -> Beta hydroxydecanoyl ACPs + NADP | compartment p | - | - | -
RXN-9655:NIL | Beta hydroxydecanoyl ACPs -> Trans D2 decenoyl ACPs + H2O | compartment p | - | - | -
RXN-9660:Enoyl-[acyl-carrier protein] reductase (NADPH, B-specific) | H+ + NADH + Trans D2 decenoyl ACPs -> Decanoyl_ACPs + NAD | compartment p | - | - | -
RXN-9531:3-oxoacyl-[acyl-carrier protein] synthase | MALONYL_ACP + H+ + Decanoyl_ACPs -> 3 oxo dodecanoyl ACPs + CARBON-DIOXIDE + ACP | compartment p | - | - | -
RXN-9651:3-oxoacyl-[acyl-carrier protein] synthase | MALONYL-COA + Octanoyl_ACPs + H+ -> 3 oxo decanoyl ACPs + CO-A + CARBON-DIOXIDE | compartment p | - | - | -
RXN-9623: | 3.45 H+ + 0.9 ATP + 0.1 aATP + CO-A + Fatty-Acids -> 0.55 PPI + 0.45 bPPI + AMP + Long-Chain-Acyl-CoAs | compartment p | - | - | -
DIACYLGLYCEROL-O-ACYLTRANSFERASE-RXN:diacylglycerol acyltransferase | DIACYLGLYCEROL + Long-Chain-Acyl-CoAs -> Triacylglycerols + 4 H+ + CO-A | compartment p | - | - | -
RXN-9523:3-oxoacyl-[acyl-carrier protein] synthase | MALONYL_ACP + H+ + Hexanoyl_ACPs -> CARBON-DIOXIDE + ACP + 3 Oxo octanoyl ACPs | compartment p | - | - | -
RXN-9648:3-oxoacyl-[acyl-carrier protein] synthase | H+ + Butanoyl_ACPs + MALONYL-COA -> 3 oxo hexanoyl ACPs + CARBON-DIOXIDE + CO-A | compartment p | - | - | -
SERINE-O-ACETTRAN-RXN:Serine O-acetyltransferase | ACETYL-COA + SER -> CO-A + ACETYLSERINE | compartment p | - | - | -
ACSERLY-RXN:Cysteine synthase | ACETYLSERINE + HS -> CYS + ACET | compartment p | - | - | -
CYSPH-RXN:NIL | CYS + O-PHOSPHO-L-HOMOSERINE -> L-CYSTATHIONINE + Pi | compartment p | - | - | -
RXN-15130:Cystathionine γ-lyase | L-CYSTATHIONINE + H2O -> AMMONIUM + CYS + 2-OXOBUTANOATE | compartment p | - | - | -
CYSTATHIONINE-BETA-LYASE-RXN:Cystathionine β-lyase | L-CYSTATHIONINE + H2O -> AMMONIUM + HOMO-CYS + PYRUVATE | compartment p | - | - | -
HOMOCYSMETB12-RXN:5-methyltetrahydrofolate--homocysteine S-methyltransferase | HOMO-CYS + 5-METHYL-THF -> THF + MET | compartment p | - | - | -
FORMATETHFLIG-RXN:Formate--tetrahydrofolate ligase | 0.4 H+ [compartment p] + FORMATE [compartment p] + THF [compartment p] + 0.9 ATP [compartment p] + 0.1 aATP [compartment p] -> 0.2 aADP [compartment p] + 0.3 aPi [cytosol] + 0.7 Pi [cytosol] + 0.8 ADP [compartment p] + 10-FORMYL-THF [compartment p] | several | - | - | -
FORMYLTHFDEFORMYL-RXN:Formyltetrahydrofolate deformylase | H2O + 10-FORMYL-THF -> H+ + FORMATE + THF | compartment p | - | - | -
1.2.1.2-RXN:NIL | NAD + FORMATE -> CARBON-DIOXIDE + NADH | compartment p | - | - | -
GLYOHMETRANS-RXN:NIL | THF + SER <-> GLY + H2O + METHYLENE-THF | compartment p | - | - | -
PYRUVATEORTHOPHOSPHATE-DIKINASE-RXN:Pyruvate,phosphate dikinase | 0.7 Pi + 0.3 aPi + 0.65 ATP + 0.35 aATP + PYRUVATE -> 1.3 H+ + 0.65 PPI + AMP + 0.35 aPPI + PHOSPHO-ENOL-PYRUVATE | cytosol | - | - | -
PEPDEPHOS-RXN:Pyruvate kinase | 0.85 H+ + 0.5 aADP + PHOSPHO-ENOL-PYRUVATE + 0.5 ADP -> 0.65 ATP + PYRUVATE + 0.35 aATP | cytosol | - | - | -
ALANINE-AMINOTRANSFERASE-RXN:Alanine aminotransferase | 2-KETOGLUTARATE + L-ALPHA-ALANINE <-> GLT + PYRUVATE | cytosol | - | - | -
GLURS-RXN:Glutamate--tRNA ligase | H+ + 0.65 ATP + GLT + 0.35 aATP + GLT_tRNAs -> Charged GLT tRNAs + 0.65 PPI + 0.35 aPPI + AMP | cytosol | - | - | -
[MB]_Charged_GLT_tRNAs_c | Charged GLT tRNAs ([M]_Charged_GLT_tRNAs_c) <-> Charged GLT tRNAs ([B]_Charged_GLT_tRNAs_c) | cytosol | - | - | -
GLUC1PURIDYLTRANS-RXN:UTP--glucose-1-phosphate uridylyltransferase | 0.5 UTP + 0.5 aUTP + 0.85 H+ + GLC-1-P <-> 0.65 PPI + 0.35 aPPI + UDP_GLUCOSE | cytosol | - | - | -
CELLULOSE-SYNTHASE-UDP-FORMING-RXN:Cellulose synthase (UDP-forming) | UDP_GLUCOSE -> 0.5 H+ + 0.5 aUDP + 0.5 UDP + CELLULOSE | cytosol | - | - | -
RXN-10773 | H2O + CELLULOSE -> GLC | cytosol | - | - | -
Arabidopsis biomass | 9.64309 Starch [boundary] + 0.0949601 MALTOSE [cytosol] + 0.672421 GLC [cytosol] + 1.11599 sSUCROSE [boundary] + 0.437938 FRU [cytosol] + 11.0987 Cellulose [boundary] + 1.85571 sMAL [boundary] + 0.946115 PALMITATE [cytosol] + 1.86546 sGLN [boundary] + 3.67668 sASP [boundary] + 4.23546 sGLU [boundary] + 2.56699 sASN [boundary] + 5.36733 sSER [boundary] + 1.13234 sCYS [boundary] + 4.97376 sTHR [boundary] + 9.95177 sGLY [boundary] + 1.22322 sMET [boundary] + 3.93136 sPRO [boundary] + 8.39389 sALA [boundary] + 2.71762 sARG [boundary] + 3.76967 sLYS [boundary] + 1.20973 sHIS [boundary] + 3.26871 sILE [boundary] + 5.77753 sLEU [boundary] + 2.42576 sPHE [boundary] + 0.61392 sTRP [boundary] + 1.71135 sTYR [boundary] + 5.32258 sVAL [boundary] -> | several | - | - | -
[MB]_GLC_c | GLC ([M]_GLC_c) <-> GLC ([B]_GLC_c) | cytosol | - | - | -
UDPKIN-RXN:NIL | 0.65 ATP + 0.15 H+ + 0.5 aUDP + 0.35 aATP + 0.5 UDP <-> 0.5 aUTP + 0.5 UTP + 0.5 aADP + 0.5 ADP | cytosol | - | - | -
2.7.7.44-RXN:Glucuronate-1-phosphate uridylyltransferase | 0.85 H+ + 0.5 UTP + 0.5 aUTP + CPD-510 <-> 0.65 PPI + 0.35 aPPI + UDP-GLUCURONATE | cytosol | - | - | -